Fructose and mannose metabolism in Escherichia coli O104 H4 str ON2011
Subsystem of AGORA2 Escherichia coli O104 H4 str ON2011, a genome-scale metabolic model of Escherichia coli O104 H4 str ON2011, version 2.01. It holds 32 reactions and 51 genes.

1. Alditol:NADP+ 1-oxidoreductase (ADTLOR)
   Glycitol + Nicotinamide adenine dinucleotide phosphate ⇌ Aldose + proton + Nicotinamide adenine dinucleotide phosphate - reduced  (cytosol)
   Genes: WP_001058807.1

2. Alditol:NAD+ 1-oxidoreductase (ALDTLOR)
   Glycitol + Nicotinamide adenine dinucleotide ⇌ Aldose + proton + Nicotinamide adenine dinucleotide - reduced  (cytosol)
   Genes: WP_001058807.1

3. alpha-D-Glucose:NADP+ 1-oxidoreductase (AGOR)
   Nicotinamide adenine dinucleotide phosphate + D-glucitol ⇌ D-glucose + proton + Nicotinamide adenine dinucleotide phosphate - reduced  (cytosol)
   Genes: WP_001058807.1

4. xylose isomerase (XYLI2), EC 5.3.1.5
   D-glucose ⇌ D-Fructose  (cytosol)
   Genes: (O79_RS0121950 or WP_001149592.1) or (WP_000789986.1 or O79_RS0124520)

5. D-Fructose 2-phosphate phosphatase (DF2PP)
   beta-D-Fructose 2-phosphate + Water ⇌ D-Fructose + proton + hydrogenphosphate  (cytosol)
   Genes: WP_001299673.1

6. Hexokinase (D-Fructose:ATP) (HEX7), EC 2.7.1.1, 2.7.1.4
   ATP + D-Fructose → ADP + D-Fructose 6-phosphate + proton  (cytosol)

7. ADP:D-fructose-6-phosphate 1-phosphotransferase (ADP1P)
   ADP + D-Fructose 6-phosphate ⇌ AMP + D-Fructose 1,6-bisphosphate + proton  (cytosol)
   Genes: WP_000350265.1 or O79_RS0123160 or O79_RS0117610 or WP_000160872.1 or WP_001300603.1

8. mannitol-1-phosphate 5-dehydrogenase (M1PD), EC 1.1.1.17
   D-Mannitol 1-phosphate + Nicotinamide adenine dinucleotide ⇌ D-Fructose 6-phosphate + proton + Nicotinamide adenine dinucleotide - reduced  (cytosol)
   Genes: (WP_000645424.1 or O79_RS0122140 or WP_071589002.1 or WP_071525581.1 or WP_071524575.1) or (WP_071524575.1 or WP_071525581.1 or WP_000645424.1 or O79_RS0122140 or WP_071589002.1)

9. Mannose-6-Phosphate Isomerase (MAN6PI), EC 5.3.1.8
   D-Mannose 6-phosphate ⇌ D-Fructose 6-phosphate  (cytosol)
   Genes: O79_RS0104685 or WP_001170701.1 or O79_RS0107525

10. sorbitol-6-phosphate dehydrogenase (SBTPD), EC 1.1.1.140
   Nicotinamide adenine dinucleotide + D-Sorbitol 6-phosphate ⇌ D-Fructose 6-phosphate + proton + Nicotinamide adenine dinucleotide - reduced  (cytosol)
   Genes: O79_RS0101520 or O79_RS0101520

11. Ketohexokinase (KHK), EC 2.7.1.3
   ATP + D-Fructose → ADP + D-Fructose 1-phosphate + proton  (cytosol)
   Genes: O79_RS0124270

12. D-Fructose 1-Phosphate D-Glyceraldehyde-3-Phosphate-Lyase (FBA2), EC 4.1.2.13
   D-Fructose 1-phosphate ⇌ Dihydroxyacetone phosphate + D-Glyceraldehyde  (cytosol)
   Genes: O79_RS0100325

13. L-fuculose 1-phosphate aldolase (FCLPA), EC 4.1.2.17
   L-Fuculose 1-phosphate ⇌ Dihydroxyacetone phosphate + (S)-lactaldehyde  (cytosol)
   Genes: O79_RS0101000 or O79_RS0119660

14. Rhamnulose-1-phosphate aldolase (RMPA), EC 4.1.2.19
   L-Rhamnulose 1-phosphate ⇌ Dihydroxyacetone phosphate + (S)-lactaldehyde  (cytosol)
   Genes: WP_001179764.1 or O79_RS0123895

15. Triokinase (TRIOK), EC 2.7.1.28
   ATP + D-Glyceraldehyde → ADP + Glyceraldehyde 3-phosphate + proton  (cytosol)
   Genes: WP_000706355.1 or O79_RS0114415 or WP_001299416.1

16. alpha-D-mannosyl-3-phosphoglycerate phosphohydrolase (AMPGPH)
   2-(alpha-D-Mannosyl)-3-phosphoglycerate + Water ⇌ proton + 2(alpha-D-Mannosyl)-D-glycerate + hydrogenphosphate  (cytosol)
   Genes: WP_000213425.1

17. ATP:erythritol 4-phosphotransferase (ETLPT)
   ATP + Erythritol ⇌ ADP + D-Erythritol 4-phosphate  (cytosol)
   Genes: O79_RS0124020 or WP_000136788.1

18. Fructose-2, 6-Bisphosphate 2-Phosphatase (FBP26), EC 3.1.3.46
   beta-D-fructofuranose 2,6-bisphosphate(4-) + Water → D-Fructose 6-phosphate + hydrogenphosphate  (cytosol)
   Genes: O79_RS0114575

19. L-fucose isomerase (FCI), EC 5.3.1.25
   L-fucose ⇌ L-fuculose  (cytosol)
   Genes: WP_000724173.1 or O79_RS0100990

20. L-fuculokinase (FCLK), EC 2.7.1.51
   ATP + L-fuculose → ADP + L-Fuculose 1-phosphate + proton  (cytosol)
   Genes: WP_000808376.1 or O79_RS0100985

21. Fucokinase (FK), EC 2.7.1.52
   ATP + L-fucose → ADP + L-Fucose 1-phosphate + proton  (cytosol)
   Genes: WP_000091263.1 or O79_RS0104105

22. Hexokinase (D-Mannose:ATP) (HEX4), EC 2.7.1.1, 2.7.1.7
   ATP + D-Mannose → ADP + proton + D-Mannose 6-phosphate  (cytosol)

23. Phosphomannomutase (PMANM), EC 5.4.2.8
   D-Mannose 1-phosphate ⇌ D-Mannose 6-phosphate  (cytosol)
   Genes: O79_RS0104695

24. Mannose-1-Phosphate Guanylyltransferase (GDP) (MAN1PT2), EC 2.7.7.22
   GDP + proton + D-Mannose 1-phosphate → GDP-alpha-D-mannose(2-) + hydrogenphosphate  (cytosol)
   Genes: O79_RS0104685 or O79_RS0104685

25. GDP-D-Mannose Dehydratase (GMAND), EC 4.2.1.47
   GDP-alpha-D-mannose(2-) → GDP-4-dehydro-6-deoxy-alpha-D-mannose(2-) + Water  (cytosol)
   Genes: O79_RS0104665 or WP_000048190.1

26. GDP-L-Fucose Synthase (GFUCS), EC 1.1.1.271
   GDP-4-dehydro-6-deoxy-alpha-D-mannose(2-) + proton + Nicotinamide adenine dinucleotide phosphate - reduced → GDP-L-fucose(2-) + Nicotinamide adenine dinucleotide phosphate  (cytosol)
   Genes: O79_RS0104670

27. Alpha-galactosidase (EC 3.2.1.22) (MANA4)
   Water + mannotriose (beta-1,4) ⇌ D-Galactose + Melibiose  (cytosol)
   Genes: O79_RS0125000

28. mannitol 1 phosphatase (MNLP)
   Water + D-Mannitol 1-phosphate → D-Mannitol + hydrogenphosphate  (cytosol)
   Genes: O79_RS0111930

29. L-rhamnose isomerase (RMI), EC 5.3.1.14
   L-Rhamnose ⇌ L-Rhamnulose  (cytosol)
   Genes: (O79_RS0123900 or WP_001325794.1) or (O79_RS0123900 or WP_001325794.1)

30. salicylaldehyde:NAD+ oxidoreductase (SCALDOR)
   Water + Nicotinamide adenine dinucleotide + Salicylaldehyde ⇌ 2 proton + Nicotinamide adenine dinucleotide - reduced + Salicylic acid, o-Hydroxybenzoic acid  (cytosol)
   Genes: WP_000799956.1 or O79_RS0121105 or WP_001289162.1

31. L-sorbose 1-phosphate reductase (SRBL1PR), EC 1.1.1.-
   Nicotinamide adenine dinucleotide phosphate - reduced + L-Sorbose 1-phosphate ⇌ Nicotinamide adenine dinucleotide phosphate + D-Sorbitol 6-phosphate  (cytosol)
   Genes: WP_000853221.1

32. Xylitol:NADP+ oxidoreductase (XYLOR), EC 1.1.1.179
   Nicotinamide adenine dinucleotide phosphate + xylitol ⇌ proton + Nicotinamide adenine dinucleotide phosphate - reduced + aldehydo-D-xylose  (cytosol)
   Genes: WP_001058807.1

Genes: WP_000350265.1, O79_RS0123160, O79_RS0117610, WP_000160872.1, WP_001300603.1, WP_001058807.1, WP_000213425.1, WP_001299673.1, O79_RS0124020, WP_000136788.1, O79_RS0100325, O79_RS0114575, WP_000724173.1, O79_RS0100990, WP_000808376.1, O79_RS0100985, O79_RS0101000, O79_RS0119660, WP_000091263.1, O79_RS0104105, O79_RS0104670, O79_RS0104665, WP_000048190.1, O79_RS0124270, WP_000645424.1, O79_RS0122140, WP_071589002.1, WP_071525581.1, WP_071524575.1, O79_RS0104685, WP_001170701.1, O79_RS0107525, O79_RS0125000, O79_RS0111930, O79_RS0104695, O79_RS0123900, WP_001325794.1, WP_001179764.1, O79_RS0123895, O79_RS0101520, WP_000799956.1, O79_RS0121105, WP_001289162.1, WP_000853221.1, WP_000706355.1, O79_RS0114415, WP_001299416.1, O79_RS0121950, WP_001149592.1, WP_000789986.1, O79_RS0124520